Glycine, serine and threonine metabolism in an organism or community that the file does not name
Subsystem of target_model_Cluster22_nrps (kaist-sbml/gem), a genome-scale metabolic model of an organism or community that the file does not name. It holds 4 reactions and 5 genes.

1. S-aminomethyldihydrolipoylprotein:(6S)-tetrahydrofolate aminomethyltransferase (ammonia-forming)
   5,10-Methylenetetrahydrofolate + dihydrolipoylprotein + Ammonium ⇌ 5,6,7,8-Tetrahydrofolate + S(8)-aminomethyldihydrolipoylprotein  (cytoplasm)
   Genes: SAP1_RS20840 or SAP1_RS35800

2. aminoacetone:oxygen oxidoreductase(deaminating)
   Ammonium + Hydrogen peroxide + methylglyoxal ⇌ H2O + ammonioacetone + O2  (cytoplasm)
   Genes: SAP1_RS11320

3. Ectoine hydro-lyase
   H2O + Ectoine ⇌ N(gamma)-Acetyldiaminobutyrate  (cytoplasm)
   Genes: SAP1_RS32980

4. acetyl-CoA:L-2,4-diaminobutanoate N4-acetyltransferase
   H+ + CoA + N(gamma)-Acetyldiaminobutyrate ⇌ Acetyl-CoA + L-2,4-diazaniumylbutyrate  (cytoplasm)
   Genes: SAP1_RS32990

Genes: SAP1_RS20840, SAP1_RS35800, SAP1_RS11320, SAP1_RS32990, SAP1_RS32980